Riboflavin metabolism in Streptococcus pneumoniae (strain ST556)
Subsystem of Path2Models BMID000000142263, a genome-scale metabolic model of Streptococcus pneumoniae (strain ST556). It holds 9 reactions and 5 genes.
The model assigns no subsystems; reactions are grouped by the KEGG pathway of their KEGG reaction, so a group may be only a fragment of its pathway. Arrows are two-way because the pipeline did not curate directions.

1. ATP:FMN adenylyltransferase (MNXR55426_i), EC 2.7.7.2
   H(+) + ATP + flavin mononucleotide ⇌ diphosphate(3-) + FAD  (intracellular)
   Genes: MYY_1158
   KEGG R00161

2. GTP 7,8-8,9-dihydrolase (diphosphate-forming) (MNXR2835_i), EC 3.5.4.25
   3 H2O + GTP ⇌ 2 H(+) + diphosphate(3-) + formate + 2,5-diamino-4-hydroxy-6-(5-phosphonatoribosylamino)pyrimidine(3-)  (intracellular)
   Genes: MYY_0249
   KEGG R00425

3. 2,5-Diamino-6-hydroxy-4-(5-phosphoribosylamino)-pyrimidine 2-aminohydrolase (MNXR1583_i), EC 3.5.4.26
   H(+) + H2O + 2,5-diamino-4-hydroxy-6-(5-phosphonatoribosylamino)pyrimidine(3-) ⇌ NH4(+) + 5-amino-6-(5-phospho-D-ribosylamino)uracil  (intracellular)
   Genes: MYY_0251
   KEGG R03459

4. 5-amino-6-(5-phosphoribitylamino)uracil:NADP+ 1'-oxidoreductase (MNXR745_i), EC 1.1.1.193
   H(+) + 5-amino-6-(5-phospho-D-ribosylamino)uracil + NADPH ⇌ 5-amino-6-(5-phospho-D-ribitylamino)uracil + NADP(+)  (intracellular)
   Genes: MYY_0251
   KEGG R03458

5. D-ribulose 5-phosphate formate-lyase (L-3,4-dihydroxybutan-2-one 4-phosphate-forming) (MNXR55201_i), EC 4.1.99.12
   H(+) + 1-deoxy-L-glycero-tetrulose 4-phosphate + formate ⇌ D-ribulose 5-phosphate(2-)  (intracellular)
   Genes: MYY_0249
   KEGG R07281

6. ATP:riboflavin 5'-phosphotransferase (MNXR55877_i), EC 2.7.1.26
   H(+) + flavin mononucleotide + ADP ⇌ riboflavin + ATP  (intracellular)
   Genes: MYY_1158
   KEGG R00549

7. 6,7-Dimethyl-8-(1-D-ribityl)lumazine:6,7-dimethyl-8-(1-D-ribityl)lumazine 2,3-butanediyltransferase (MNXR4584_i), EC 2.5.1.9
   H(+) + riboflavin + 5-amino-6-(D-ribitylamino)uracil ⇌ H(+) + 2 6,7-dimethyl-8-(1-D-ribityl)lumazine  (intracellular)
   Genes: MYY_0250
   KEGG R00066

8. 5-amino-6-(D-ribitylamino)uracil butanedionetransferase (MNXR55878_i), EC 2.5.1.78, 2.5.1.9
   H(+) + 6,7-dimethyl-8-(1-D-ribityl)lumazine + 2 H2O + phosphate ⇌ H(+) + 1-deoxy-L-glycero-tetrulose 4-phosphate + 5-amino-6-(D-ribitylamino)uracil  (intracellular)
   Genes: MYY_0248
   KEGG R04457

9. CTP:riboflavin 5'-phosphotransferase (MNXR57281_i), EC 2.7.1.161
   H(+) + CDP + flavin mononucleotide ⇌ riboflavin + CTP(3-)  (intracellular)
   Genes: MYY_1158
   KEGG R08574